One subsystem of 1639.993 (emmamglass/PATHGENN), a genome-scale metabolic model of Listeria monocytogenes: 7 reactions and 11 genes.
The model file names no subsystems; reactions are grouped by the subsystem or pathway that their identifiers have in BiGG, VMH, KEGG or MetaCyc, so a group may be only a fragment of its pathway.
Identifiers like rsc:RCFBP_11121 are KEGG genes, often of other species, which seem to stand in for this genome's matching genes.

reaction | equation | compartment | EC | gene rule | PMID
4-Carboxymuconolactone carboxy-lyase | 4-Carboxymuconolactone + H+ → CO2 + 3-oxoadipate-enol-lactone | cytosol | 4.1.1.44 | rsc:RCFBP_11121 or mme:Marme_0104 or bss:BSUW23_13035 or dti:Desti_1528 | -
4-Carboxymethylbut-3-en-4-olide enol-lactonohydrolase | 3-oxoadipate-enol-lactone + H2O ⇌ 3-Oxoadipate + H+ | cytosol | 3.1.1.24 | mfi:DSM1535_1881 or nsp:BMF81_04601 or csg:Cylst_2467 | -
rxn03864 | 2-Hydroxycyclohexane-1-carboxyl-CoA + NAD → 2-Oxocyclohexane-1-carbonyl-CoA + NADH + H+ | cytosol | 1.1.1.- | mll:B1R94_28025 | -
2,3-dihydroxybenzenesulfonate 2,3-dioxygenase | 3-Sulfocatechol + H2O + O2 → 2 H+ + Sulfite + 2-Hydroxymuconate | cytosol | 1.13.11.2 | lmt:LMRG_00333 | -
4-oxalocrotonate tautomerase | 2-Hydroxymuconate ⇌ 4-Oxalocrotonate | cytosol | 5.3.2.-, 5.3.2.6 | lmo:lmo2564 | -
2,3-Dihydroxybenzoate carboxy-lyase | 2,3-Dihydroxybenzoate + H+ → CO2 + Catechol | cytosol | 4.1.1.46 | psin:CAK95_14285 | -
Catechol:oxygen 2,3-oxidoreductase(decyclizing) | Catechol + O2 → 2-Hydroxymuconic semialdehyde + H+ | cytosol | 1.13.11.2 | lmt:LMRG_00333 | -

Genes: mfi:DSM1535_1881, nsp:BMF81_04601, csg:Cylst_2467, rsc:RCFBP_11121, mme:Marme_0104, bss:BSUW23_13035, dti:Desti_1528, mll:B1R94_28025, lmo:lmo2564, lmt:LMRG_00333, psin:CAK95_14285

Subsystem: Benzoate degradation